Nicotinate and nicotinamide metabolism in an organism or community that the file does not name
Subsystem of SRR9222138.asm1 (Gibbons-Lab/2021_microbiome_course_data), a genome-scale metabolic model of an organism or community that the file does not name. It holds 3 reactions and 1 gene.
The model file names no subsystems; reactions are grouped by the subsystem or pathway that their identifiers have in BiGG, VMH, KEGG or MetaCyc, so a group may be only a fragment of its pathway.

reaction | equation | compartment | EC | gene rule | PMID
ASPO2: L-aspartate oxidase | L-Aspartate + NAD+ => 2 H+ + Iminoaspartate + NADH | cytosol | 1.4.1.21 | k141_109_11 | -
ASPO2y: L-aspartate oxidase | L-Aspartate + NADP+ => 2 H+ + Iminoaspartate + NADPH | cytosol | 1.4.1.21 | k141_109_11 | -
NAPRT: NAPRTase (rev) | H+ + Nicotinate + 5-Phospho-alpha-D-ribose 1-diphosphate <=> Nicotinate D-ribonucleotide + Diphosphate | cytosol | 2.4.2.11 | - | -